Citric acid cycle in Eubacterium rectale ATCC 33656
Subsystem of AGORA 1.03 Eubacterium rectale ATCC 33656, a genome-scale metabolic model of Eubacterium rectale ATCC 33656. It holds 12 reactions and 6 genes.

1. Isocitrate Dehydrogenase (NADP)
   Isocitrate + NADP+ -> 2-Oxoglutarate + CO2 + NADPH  (cytosol)
   Genes: 657318.4.peg.1393

2. Oxaloacetate synthase, reversible
   Citrate + CoA + H+ <-> Acetyl-CoA + H2O + Oxaloacetate  (cytosol)
   Genes: 657318.4.peg.2051

3. Malate Dehydrogenase, EC 1.1.1.299, 1.1.1.37
   (S)-malate(2-) + NAD+ <-> H+ + NADH + Oxaloacetate  (cytosol)

4. phosphoenolpyruvate carboxykinase
   ATP + Oxaloacetate <-> ADP + CO2 + Phosphoenolpyruvate  (cytosol)
   Genes: 657318.4.peg.1422

5. succinate dehyrdogenase
   FADH2 + Ubiquinone-8 <-> FAD + Ubiquinol-8  (cytosol)

6. fumarate reductase
   Fumarate + Menaquinol 8 -> Menaquinone 8 + Succinate  (cytosol)

7. succinate dehydrogenase, EC 1.3.5.1
   FAD + Succinate <-> FADH2 + Fumarate  (cytosol)

8. fumarate reductase, EC 1.3.99.1
   2-Demethylmenaquinol 8 + Fumarate -> 2-Demethylmenaquinone 8 + Succinate  (cytosol)

9. succinate dehydrogenase (irreversible)
   Ubiquinone-8 + Succinate -> Fumarate + Ubiquinol-8  (cytosol)

10. fumarate reductase
   Fumarate + Ubiquinol-8 -> Ubiquinone-8 + Succinate  (cytosol)

11. Fumarase, EC 4.2.1.2
   Fumarate + H2O <-> (S)-malate(2-)  (cytosol)
   Genes: 657318.4.peg.3036 or 657318.4.peg.3037

12. malic enzyme (NAD), EC 1.1.1.38, 1.1.1.39
   (S)-malate(2-) + NAD+ -> CO2 + NADH + pyruvate  (cytosol)
   Genes: 515619.16.peg.1340

Genes: 657318.4.peg.3036, 657318.4.peg.3037, 657318.4.peg.1393, 515619.16.peg.1340, 657318.4.peg.2051, 657318.4.peg.1422